AGORA2 Providencia alcalifaciens PAL 1: Unassigned
Organism: Providencia alcalifaciens PAL 1
4 reactions and 4 genes.
Reactions are grouped by the subsystem they have in other AGORA2 strains.

1. Propinol Adenylate:Coa Ligase (AMP-Forming) Ec:6.2.1.17 Ec:6.2.1.1
   Propinol adenylate + CoA ⇌ AMP + H+ + Propanoyl-CoA  (cytoplasm)
   Genes: HMPREF1566_RS04910

2. ATP:(R)-Glycerate 3-Phosphotransferase Ec:2.7.1.31
   ATP + D-glycerate → 3-Phospho-D-glycerate + ADP + H+  (cytoplasm)
   Genes: HMPREF1566_RS06090 or HMPREF1566_RS12825

3. Isocitrate:NADP+ Oxidoreductase (Decarboxylating) Ec:1.1.1.42
   Isocitrate + NADP+ ⇌ oxalatosuccinate(3-) + H+ + NADPH  (cytoplasm)
   Genes: HMPREF1566_RS02405

4. Oxalosuccinate:NADP+ Oxidoreductase (Decarboxylating) Ec:1.1.1.42
   oxalatosuccinate(3-) + H+ → 2-Oxoglutarate + CO2  (cytoplasm)
   Genes: HMPREF1566_RS02405

Genes: HMPREF1566_RS02405, HMPREF1566_RS04910, HMPREF1566_RS06090, HMPREF1566_RS12825